adenosine nucleotides degradation I in an organism or community that the file does not name
Subsystem of R_gnavus (DriesClose/Validation-PaRMMoSaHN), a genome-scale metabolic model of an organism or community that the file does not name. It holds 31 reactions and 7 genes.

1. Adenosine 5'-monophosphate phosphohydrolase (rxn00132_c0), EC 3.1.3.5
   H2O + AMP -> Phosphate + Adenosine  (cytosol)
   Genes: BPNJPA_06165

2. Adenosine ribohydrolase (rxn00927_c0), EC 3.2.2.1
   H2O + Adenosine -> Adenine + D-Ribose  (cytosol)
   Genes: BPNJPA_07475

3. Xanthosine ribohydrolase (rxn01545_c0), EC 3.2.2.1
   H2O + Xanthosine <-> D-Ribose + XAN  (cytosol)
   Genes: BPNJPA_07475

4. N-D-ribosylpurine ribohydrolase (rxn01683_c0), EC 3.2.2.1
   H2O + Nebularine <-> D-Ribose + Purine  (cytosol)
   Genes: BPNJPA_07475

5. N-D-ribosylpurine ribohydrolase (rxn15319_c0), EC 3.2.2.1
   H2O + Nebularine <-> Purine + beta-D-Ribofuranose  (cytosol)
   Genes: BPNJPA_07475

6. Adenosine ribohydrolase (rxn15162_c0), EC 3.2.2.1
   H2O + Adenosine <-> Adenine + beta-D-Ribofuranose  (cytosol)
   Genes: BPNJPA_07475

7. Guanosine ribohydrolase (rxn15229_c0), EC 3.2.2.1
   H2O + Guanosine <-> Guanine + beta-D-Ribofuranose  (cytosol)
   Genes: BPNJPA_07475

8. Inosine ribohydrolase (rxn15248_c0), EC 3.2.2.1
   H2O + Inosine <-> HYXN + beta-D-Ribofuranose  (cytosol)

9. hypoxanthine:NAD+ oxidoreductase (rxn01297_c0), EC 1.17.1.4, 1.1.1.204
   H2O + NAD + HYXN <-> H+ + NADH + XAN  (cytosol)
   Genes: BPNJPA_10795 and (BPNJPA_10800 or BPNJPA_11480 or BPNJPA_11975)

10. xanthine:NAD+ oxidoreductase (rxn01522_c0), EC 1.17.1.4, 1.1.1.204
   H2O + NAD + XAN <-> H+ + NADH + Urate  (cytosol)
   Genes: BPNJPA_10795 and (BPNJPA_10800 or BPNJPA_11480 or BPNJPA_11975)

11. Xanthosine ribohydrolase (rxn15307_c0), EC 3.2.2.1
   H2O + Xanthosine <-> XAN + beta-D-Ribofuranose  (cytosol)
   Genes: BPNJPA_07475

12. Cytidine-5'-monophosphate phosphohydrolase (rxn00363_c0), EC 3.1.3.5
   H2O + CMP -> Phosphate + Cytidine  (cytosol)
   Genes: BPNJPA_06165

13. Uridine 5'-monophosphate phosphohydrolase (rxn00708_c0), EC 3.1.3.5
   H2O + UMP -> Phosphate + Uridine  (cytosol)
   Genes: BPNJPA_06165

14. Inosine 5'-monophosphate phosphohydrolase (rxn00831_c0), EC 3.1.3.5
   H2O + IMP -> Phosphate + Inosine  (cytosol)
   Genes: BPNJPA_06165

15. Inosine ribohydrolase (rxn01299_c0), EC 3.2.2.1
   H2O + Inosine -> D-Ribose + HYXN  (cytosol)

16. IMP:NAD+ oxidoreductase (rxn00834_c0), EC 1.1.1.205, 1.2.1.14
   H2O + NAD + IMP <-> H+ + NADH + XMP  (cytosol)
   Genes: BPNJPA_11760

17. Xanthosine 5'-phosphate phosphohydrolase (rxn01961_c0), EC 3.1.3.5
   H2O + XMP -> Phosphate + Xanthosine  (cytosol)
   Genes: BPNJPA_06165

18. Guanosine 5'-monophosphate phosphohydrolase (rxn00913_c0), EC 3.1.3.5
   H2O + GMP -> Phosphate + Guanosine  (cytosol)
   Genes: BPNJPA_06165

19. Guanosine ribohydrolase (rxn01226_c0), EC 3.2.2.1
   H2O + Guanosine -> D-Ribose + Guanine  (cytosol)
   Genes: BPNJPA_07475

20. Thymidylate 5'-phosphohydrolase (rxn01145_c0), EC 3.1.3.5
   H2O + dTMP -> Phosphate + Thymidine  (cytosol)
   Genes: BPNJPA_06165

21. 2'-Deoxycytidine 5'-monophosphate phosphohydrolase (rxn01218_c0), EC 3.1.3.5
   H2O + dCMP -> Phosphate + Deoxycytidine  (cytosol)
   Genes: BPNJPA_06165

22. 2'-Deoxyguanosine 5'-monophosphate phosphohydrolase (rxn01445_c0), EC 3.1.3.5
   H2O + dGMP -> Phosphate + Deoxyguanosine  (cytosol)
   Genes: BPNJPA_06165

23. 2'-Deoxyadenosine 5'-monophosphate phosphohydrolase (rxn01507_c0), EC 3.1.3.5
   H2O + dAMP -> Phosphate + Deoxyadenosine  (cytosol)
   Genes: BPNJPA_06165

24. 2'-Deoxyuridine 5'-monophosphate phosphohydrolase (rxn01521_c0), EC 3.1.3.5
   H2O + dUMP -> Phosphate + Deoxyuridine  (cytosol)
   Genes: BPNJPA_06165

25. Nicotinamide ribonucleotide phosphohydrolase (rxn01670_c0), EC 3.1.3.5
   H2O + Nicotinamide ribonucleotide -> Phosphate + N-Ribosylnicotinamide  (cytosol)
   Genes: BPNJPA_06165

26. N-Ribosylnicotinamide ribohydrolase (rxn00942_c0), EC 3.2.2.1
   H2O + N-Ribosylnicotinamide -> H+ + D-Ribose + Nicotinamide  (cytosol)
   Genes: BPNJPA_07475

27. N-ribosylnicotinamide ribohydrolase (rxn15165_c0), EC 3.2.2.1
   H2O + N-Ribosylnicotinamide -> H+ + Nicotinamide + beta-D-Ribofuranose  (cytosol)
   Genes: BPNJPA_07475

28. Nicotinate D-ribonucleotide phosphohydrolase (rxn02400_c0), EC 3.1.3.5
   H2O + Nicotinate ribonucleotide -> Phosphate + Nicotinate D-ribonucleoside  (cytosol)
   Genes: BPNJPA_06165

29. 5'-ribonucleotide phosphohydrolase (rxn05050_c0), EC 3.1.3.5
   H2O + 5'-Ribonucleotide -> Phosphate + H+ + Ribonucleoside  (cytosol)
   Genes: BPNJPA_06165

30. 5'-nucleotidase (dIMP) (rxn09010_c0), EC 3.1.3.5
   H2O + dIMP -> Phosphate + Deoxyinosine  (cytosol)
   Genes: BPNJPA_06165

31. 6-thioinosine 5'-monophosphate:NAD+ oxidoreductase (rxn11768_c0), EC 1.1.1.205, 1.2.1.14
   H2O + NAD + 6-Thioinosine 5'-monophosphate <-> H+ + NADH + 6-Thioxanthine 5'-monophosphate  (cytosol)
   Genes: BPNJPA_11760